EMBL GEMs Mycobacterium houstonense type strain ATCC 49403: Transport, extracellular
Organism: Mycobacterium houstonense type strain ATCC 49403
34 reactions and 24 genes.
The model file names no subsystems; reactions are grouped by the subsystem or pathway that their identifiers have in BiGG, VMH, KEGG or MetaCyc, so a group may be only a fragment of its pathway.

reaction | equation | compartment | EC | gene rule | PMID
ABUTt2r: 4 aminobutyrate reversible transport in via proton symport | 4-Aminobutanoate [extracellular space] + H+ [extracellular space] <-> 4-Aminobutanoate [cytosol] + H+ [cytosol] | several | - | WP_066897735.1 or WP_084459317.1 | -
ACALDt: Acetaldehyde reversible transport | Acetaldehyde [extracellular space] <-> Acetaldehyde [cytosol] | several | - | none (spontaneous) | -
ALAt2r: L alanine reversible transport via proton symport | L-Alanine [extracellular space] + H+ [extracellular space] <-> L-Alanine [cytosol] + H+ [cytosol] | several | - | WP_066897602.1 | -
ARGt2r: L arganine reversible transport via proton symport | L-Arginine [extracellular space] + H+ [extracellular space] -> L-Arginine [cytosol] + H+ [cytosol] | several | - | WP_066903497.1 | -
ARGt5r: ARGtiDF | L-Arginine [extracellular space] <-> L-Arginine [cytosol] | several | - | WP_066901481.1 | -
BUTt2r: Butyrate transport via proton symport, reversible | Butyrate (n-C4:0) [extracellular space] + H+ [extracellular space] <-> Butyrate (n-C4:0) [cytosol] + H+ [cytosol] | several | - | - | -
BZt: Benzoate transport (diffusion) | Benzoate [extracellular space] <-> Benzoate [cytosol] | several | - | none (spontaneous) | -
CAATPS | ATP [cytosol] + 2 Calcium [cytosol] + H2O [cytosol] -> ADP [cytosol] + Phosphate [cytosol] + 2 Calcium [extracellular space] + H+ [extracellular space] | several | - | WP_084459347.1 | -
CHLt2: Choline transport via proton symport | Choline [extracellular space] + H+ [extracellular space] <-> Choline [cytosol] + H+ [cytosol] | several | - | - | -
CO2t: CO2 transporter via diffusion | CO2 [extracellular space] <-> CO2 [cytosol] | several | - | none (spontaneous) | -
CYTDt4: Cytidine transport in via sodium symport | Cytidine [extracellular space] + Sodium [extracellular space] -> Cytidine [cytosol] + Sodium [cytosol] | several | - | - | -
DADNt2: Deoxyadenosine transport in via proton symport | Deoxyadenosine [extracellular space] + H+ [extracellular space] -> Deoxyadenosine [cytosol] + H+ [cytosol] | several | - | WP_066898355.1 | -
GLCt2: D-glucose transport in via proton symport | D-Glucose [extracellular space] + H+ [extracellular space] -> D-Glucose [cytosol] + H+ [cytosol] | several | - | WP_066902320.1 | -
GLYt2r: Glycine reversible transport via proton symport | Glycine [extracellular space] + H+ [extracellular space] <-> Glycine [cytosol] + H+ [cytosol] | several | - | WP_066897602.1 | -
GSNt2: Guanosine transport in via proton symport | Guanosine [extracellular space] + H+ [extracellular space] -> Guanosine [cytosol] + H+ [cytosol] | several | - | WP_066898355.1 | -
GUAt2r: Guanine reversible transport via proton symport | Guanine [extracellular space] + H+ [extracellular space] -> Guanine [cytosol] + H+ [cytosol] | several | - | WP_066900364.1 | -
H2Ot: H2O transport via diffusion | H2O [extracellular space] <-> H2O [cytosol] | several | - | WP_066902038.1 (can also be spontaneous) | -
H2St | Hydrogen sulfide [extracellular space] <-> Hydrogen sulfide [cytosol] | several | - | none (spontaneous) | -
HXANt2r: Hypoxanthine reversible transport via proton symport | H+ [extracellular space] + Hypoxanthine [extracellular space] -> H+ [cytosol] + Hypoxanthine [cytosol] | several | - | WP_066900364.1 | -
Kt2r: Potassium reversible transport  via proton symport | H+ [extracellular space] + Potassium [extracellular space] -> H+ [cytosol] + Potassium [cytosol] | several | - | WP_066902678.1 | -
LYSt5r: LYStiDF | L-Lysine [extracellular space] <-> L-Lysine [cytosol] | several | - | WP_066901481.1 | -
MELIBt2: Melibiose transport in via symport | H+ [extracellular space] + Melibiose [extracellular space] -> H+ [cytosol] + Melibiose [cytosol] | several | - | - | -
MEOHt2: Methanol diffusion | Methanol [extracellular space] <-> Methanol [cytosol] | several | - | - | -
NAt3_1: Sodium proton antiporter  HNA is 11 | Sodium [cytosol] + H+ [extracellular space] -> H+ [cytosol] + Sodium [extracellular space] | several | - | WP_066902644.1 or WP_066902651.1 or WP_066902653.1 or WP_066902655.1 or WP_066903090.1 or WP_084459427.1 | -
NH4t: Ammonia reversible transport | Ammonium [extracellular space] <-> Ammonium [cytosol] | several | - | WP_066896093.1 (can also be spontaneous) | -
NOt: NO transport (diffusion) | Nitric oxide [extracellular space] <-> Nitric oxide [cytosol] | several | - | - | -
O2t: O2 transport  diffusion | O2 [extracellular space] <-> O2 [cytosol] | several | - | none (spontaneous) | -
PNTOt2: Pantothenate reversible transport via proton symport | H+ [extracellular space] + (R)-Pantothenate [extracellular space] <-> H+ [cytosol] + (R)-Pantothenate [cytosol] | several | - | WP_066898851.1 | -
PROt2r: L proline reversible transport via proton symport | H+ [extracellular space] + L-Proline [extracellular space] <-> H+ [cytosol] + L-Proline [cytosol] | several | - | WP_066898200.1 or WP_066901444.1 | -
SPMDt3: Spermidine transport out via proton antiport | Spermidine [cytosol] + H+ [extracellular space] -> H+ [cytosol] + Spermidine [extracellular space] | several | - | WP_066903100.1 | -
SUCCt2r: Succinate transport via proton symport | H+ [extracellular space] + Succinate [extracellular space] <-> H+ [cytosol] + Succinate [cytosol] | several | - | WP_066898973.1 | -
XTSNt2: Xanthosine transport in via proton symport | H+ [extracellular space] + Xanthosine [extracellular space] <-> H+ [cytosol] + Xanthosine [cytosol] | several | - | WP_066898355.1 | -
ORNt: Ornithine transport via diffusion | Ornithine [extracellular space] <-> Ornithine [cytosol] | several | - | WP_066901481.1 | -
PTRCORNt7: Putrescine/ornithine antiporter | Ornithine [cytosol] + Putrescine [extracellular space] <-> Putrescine [cytosol] + Ornithine [extracellular space] | several | - | WP_066902889.1 | -

Genes: WP_066897735.1, WP_084459317.1, WP_066897602.1, WP_066903497.1, WP_066901481.1, WP_084459347.1, WP_066898355.1, WP_066902320.1, WP_066900364.1, WP_066902038.1, WP_066902678.1, WP_066902644.1, WP_066902651.1, WP_066902653.1, WP_066902655.1, WP_066903090.1, WP_084459427.1, WP_066896093.1, WP_066898851.1, WP_066898200.1, WP_066901444.1, WP_066902889.1, WP_066903100.1, WP_066898973.1